Cardiolipin Biosynthesis CL(20:4(5Z,8Z,11Z,14Z)/20:2(11Z,14Z)/14:0/22:5(7Z,10Z,13Z,16Z,19Z)) (SMP0329964)

Organism: Mus musculus
Category: Metabolite Pathway / Metabolic

Summary:
Cardiolipin (CL) is an important component of the inner mitochondrial membrane where it constitutes about 20% of the total lipid composition. It is essential for the optimal function of numerous enzymes that are involved in mitochondrial energy metabolism (Wikipedia). Cardiolipin biosynthesis occurs mainly in the mitochondria, but there also exists an alternative synthesis route for CDP-diacylglycerol that takes place in the endoplasmic reticulum. This second route may supplement this pathway. All membrane-localized enzymes are coloured dark green in the image. First, dihydroxyacetone phosphate (or glycerone phosphate) from glycolysis is used by the cytosolic enzyme glycerol-3-phosphate dehydrogenase [NAD(+)] to synthesize sn-glycerol 3-phosphate. Second, the mitochondrial outer membrane enzyme glycerol-3-phosphate acyltransferase esterifies an acyl-group to the sn-1 position of sn-glycerol 3-phosphate to form 1-acyl-sn-glycerol 3-phosphate (lysophosphatidic acid or LPA). Third, the enzyme 1-acyl-sn-glycerol-3-phosphate acyltransferase converts LPA into phosphatidic acid (PA or 1,2-diacyl-sn-glycerol 3-phosphate) by esterifying an acyl-group to the sn-2 position of the glycerol backbone. PA is then transferred to the inner mitochondrial membrane to continue cardiolipin synthesis. Fourth, magnesium-dependent phosphatidate cytidylyltransferase catalyzes the conversion of PA into CDP-diacylglycerol. Fifth, CDP-diacylglycerol--glycerol-3-phosphate 3-phosphatidyltransferase synthesizes phosphatidylglycerophosphate (PGP). Sixth, phosphatidylglycerophosphatase and protein-tyrosine phosphatase dephosphorylates PGP to form phosphatidylglycerol (PG). Last, cardiolipin synthase catalyzes the synthesis of cardiolipin by transferring a phosphatidyl group from a second CDP-diacylglycerol to PG. It requires a divalent metal cation cofactor.

Reactions among these elements:
1. Dihydroxyacetone phosphate + NADH => Glycerol 3-phosphate + NAD; enzyme: Glycerol-3-phosphate dehydrogenase [NAD(+)], cytoplasmic (Gpd1)
2. Arachidonyl-CoA + Glycerol 3-phosphate => Coenzyme A + LysoPA(20:4(5Z,8Z,11Z,14Z)/0:0); enzyme: Glycerol-3-phosphate acyltransferase (Gpam)
3. LysoPA(20:4(5Z,8Z,11Z,14Z)/0:0) + Eicosadienoyl-CoA => PA(20:4(5Z,8Z,11Z,14Z)/20:2(11Z,14Z)) + Coenzyme A; enzyme: 1-Acyl-sn-glycerol-3-phosphate acyltransferase epsilon (Agpat5)
4. Cytidine triphosphate + PA(20:4(5Z,8Z,11Z,14Z)/20:2(11Z,14Z)) => Pyrophosphate + CDP-DG(20:4(5Z,8Z,11Z,14Z)/20:2(11Z,14Z)); enzyme: Phosphatidate cytidylyltransferase 2 (Cds2)
5. CDP-DG(20:4(5Z,8Z,11Z,14Z)/20:2(11Z,14Z)) + Glycerol 3-phosphate => PGP(20:4(5Z,8Z,11Z,14Z)/20:2(11Z,14Z)) + Cytidine monophosphate; enzyme: CDP-diacylglycerol--glycerol-3-phosphate 3-phosphatidyltransferase, mitochondrial (Pgs1)

Proteins:
Glycerol-3-phosphate dehydrogenase [NAD(+)], cytoplasmic (Gpd1, P13707); Glycerol-3-phosphate dehydrogenase [NAD(+)], cytoplasmic (Gpd1, Q5DTS5); 1-Acyl-sn-glycerol-3-phosphate acyltransferase epsilon (Agpat5, Q9D1E8); 1-acyl-sn-glycerol-3-phosphate acyltransferase epsilon (Agpat5, Q8CGN6); Phosphatidate cytidylyltransferase 2 (Cds2, Q99L43); Phosphatidate cytidylyltransferase 2 (Cds2, Q6NSU1); CDP-diacylglycerol--glycerol-3-phosphate 3-phosphatidyltransferase, mitochondrial (Pgs1, Q8BHF7); CDP-diacylglycerol--glycerol-3-phosphate 3-phosphatidyltransferase, mitochondrial (Pgs1, Q8R4R7); Phosphatidylglycerophosphatase and protein-tyrosine phosphatase 1 (Ptpmt1, Q66GT5); Phosphatidylglycerophosphatase and protein-tyrosine phosphatase 1 (Ptpmt1, Q9D622); Glycerol-3-phosphate acyltransferase; Cardiolipin synthase

Genes in the diagram:
Gpam, Crls1

Metabolites:
Arachidonyl-CoA; CDP-DG(20:4(5Z,8Z,11Z,14Z)/20:2(11Z,14Z)); Coenzyme A; Cytidine monophosphate; Cytidine triphosphate; Dihydroxyacetone phosphate; Eicosadienoyl-CoA; Glycerol 3-phosphate; Hydrogen Ion; LysoPA(20:4(5Z,8Z,11Z,14Z)/0:0); NAD; NADH; PA(20:4(5Z,8Z,11Z,14Z)/20:2(11Z,14Z)); PG(16:0/16:0); PGP(20:4(5Z,8Z,11Z,14Z)/20:2(11Z,14Z)); Phosphate; Pyrophosphate; Water

References:
PMID 3027100, PMID 3755721, PMID 3015943, PMID 1721057, PMID 16682971, PMID 16141072